Citric acid cycle in Streptococcus mutans SF14
Subsystem of AGORA2 Streptococcus mutans SF14, a genome-scale metabolic model of Streptococcus mutans SF14, version 2.01. It holds 10 reactions and 11 genes.

reaction | equation | compartment | EC | gene rule | PMID
ACONTa: aconitase (half-reaction A, Citrate hydro-lyase) | Citrate <=> cis-Aconitate + H2O | cytosol | 4.2.1.3 | (SMU81_RS05835 or WP_002304532.1) and unknown gene | -
ACONTb: aconitase (half-reaction B, Isocitrate hydro-lyase) | cis-Aconitate + H2O <=> Isocitrate | cytosol | 4.2.1.3 | (SMU81_RS05835 or WP_002304532.1) and unknown gene | -
ICDHx: isocitrate dehydrogenase NAD | Isocitrate + NAD+ <=> 2-Oxoglutarate + CO2 + NADH | cytosol | 1.1.1.41 | - | -
ICDHyr: isocitrate dehydrogenase (NADP) | Isocitrate + NADP+ <=> 2-Oxoglutarate + CO2 + NADPH | cytosol | 1.1.1.42 | - | -
FRD3: fumarate reductase | 2-Demethylmenaquinol 8 + Fumarate => 2-Demethylmenaquinone 8 + Succinate | cytosol | 1.3.99.1 | - | -
MDH: Malate Dehydrogenase | L-malate + NAD+ <=> H+ + NADH + Oxaloacetate | cytosol | 1.1.1.299, 1.1.1.37 | I6L88_RS09515 or I6L88_RS09515 | -
OAACLi: ITP oxaloacetate carboxy lyase adding ITP phosphoenolpyruvate forming, irreversible | ITP(3-) + Oxaloacetate => CO2 + IDP(3-) + Phosphoenolpyruvate | cytosol | - | SMU81_RS05935 or WP_002280545.1 or SMU81_RS07785 | -
OAASr: Oxaloacetate synthase, reversible | Citrate + CoA + H+ <=> Acetyl-CoA + H2O + Oxaloacetate | cytosol | 2.3.3.1, 2.3.3.3, 4.1.3.7 | SMU81_RS05830 or (I6L88_RS02730 or SMU81_RS02665) | -
PPCK: phosphoenolpyruvate carboxykinase | ATP + Oxaloacetate => ADP + CO2 + Phosphoenolpyruvate | cytosol | 4.1.1.49 | SMU81_RS02645 | -
ME1: malic enzyme (NAD) | L-malate + NAD+ => CO2 + NADH + Pyruvate | cytosol | 1.1.1.38 | SMU81_RS08370 | -

Genes: SMU81_RS05835, WP_002304532.1, I6L88_RS09515, SMU81_RS08370, SMU81_RS05935, WP_002280545.1, SMU81_RS07785, SMU81_RS05830, I6L88_RS02730, SMU81_RS02665, SMU81_RS02645